oleate biosynthesis IV (anaerobic) in an organism or community that the file does not name
Subsystem of agita_genomic (mishakula-group/Dechloromonas_agitata_GSM), a genome-scale metabolic model of an organism or community that the file does not name. It holds 49 reactions and 11 genes.

- (R)-3-Hydroxybutanoyl-[acyl-carrier protein]-c0 → H2O-c0 + But-2-enoyl-[acyl-carrier protein]-c0 in the cytosol. (3R)-3-Hydroxybutanoyl-[acyl-carrier-protein] hydro-lyase (EC 4.2.1.59, 4.2.1.58, 4.2.1.60, 4.2.1.61), encoded by NZ_KI912532_1_2838980_2838549. KEGG R04428; MetaNetX MNXR94886.
- H+-c0 + NADH-c0 + But-2-enoyl-[acyl-carrier protein]-c0 → NAD-c0 + Butyryl-ACP in the cytosol. Butyryl-[acyl-carrier protein]:malonyl-CoA C-acyltransferase(decarboxylating, oxoacyl- and enoyl-reducing) (EC 1.3.1.9), encoded by NZ_KI912532_1_1936474_1935722 or NZ_KI912532_1_2278586_2280244 or NZ_KI912532_1_2784610_2785392 or NZ_KI912532_1_3248902_3250452 or NZ_KI912532_1_615450_613840. KEGG R04429; MetaNetX MNXR108883.
- H+-c0 + Butyryl-ACP + Malonyl-acyl-carrierprotein--c0 → CO2-c0 + 3-Oxohexanoyl-[acp]-c0 + ACP-c0 in the cytosol. butyryl-[acyl-carrier protein]:malonyl-[acyl-carrier-protein] C-acyltransferase (decarboxylating) (EC 2.3.1.179, 2.3.1.41), encoded by NZ_KI912532_1_2278586_2280244 or NZ_KI912532_1_2698540_2699496 or NZ_KI912532_1_2701574_2702806 or NZ_KI912532_1_3248902_3250452 or NZ_KI912532_1_615450_613840 or NZ_KI912532_1_937636_936392. KEGG R04952; MetaNetX MNXR109245.
- NADP-c0 + D-3-Hydroxyhexanoyl-[acp]-c0 ⇌ H+-c0 + NADPH-c0 + 3-Oxohexanoyl-[acp]-c0 in the cytosol. (3R)-3-Hydroxyhexanoyl-[acyl-carrier-protein]:NADP+ oxidoreductase (EC 1.1.1.100), encoded by NZ_KI912532_1_1567951_1567211 or NZ_KI912532_1_2278586_2280244 or NZ_KI912532_1_2700445_2701182 or NZ_KI912532_1_3248902_3250452 or NZ_KI912532_1_615450_613840. KEGG R04953; MetaNetX MNXR94952.
- H+-c0 + NADH-c0 + (2E)-Tetradecenoyl-[acp]-c0 → NAD-c0 + Myristoyl-ACP in the cytosol. Tetradecanoyl-[acyl-carrier protein]:malonyl-CoA C-acyltransferase(decarboxylating, oxoacyl- and enoyl-reducing) (EC 1.3.1.9), encoded by NZ_KI912532_1_1936474_1935722 or NZ_KI912532_1_2278586_2280244 or NZ_KI912532_1_2784610_2785392 or NZ_KI912532_1_3248902_3250452 or NZ_KI912532_1_615450_613840. KEGG R04966; MetaNetX MNXR109255.
- H+-c0 + Myristoyl-ACP + Malonyl-acyl-carrierprotein--c0 → CO2-c0 + 3-oxohexadecanoyl-acp-c0 + ACP-c0 in the cytosol. Tetradecanoyl-[acyl-carrier protein]:malonyl-[acyl-carrier-protein] C-acyltransferase (decarboxylating) (EC 2.3.1.179, 2.3.1.41), encoded by NZ_KI912532_1_2278586_2280244 or NZ_KI912532_1_2698540_2699496 or NZ_KI912532_1_2701574_2702806 or NZ_KI912532_1_3248902_3250452 or NZ_KI912532_1_615450_613840 or NZ_KI912532_1_937636_936392. KEGG R04968; MetaNetX MNXR109257.
- NADP-c0 + R-3-hydroxypalmitoyl-acyl-carrierprotein--c0 ⇌ H+-c0 + NADPH-c0 + 3-oxohexadecanoyl-acp-c0 in the cytosol. (3R)-3-Hydroxypalmitoyl-[acyl-carrier-protein]:NADP+ oxidoreductase (EC 1.1.1.100), encoded by NZ_KI912532_1_1567951_1567211 or NZ_KI912532_1_2278586_2280244 or NZ_KI912532_1_2700445_2701182 or NZ_KI912532_1_3248902_3250452 or NZ_KI912532_1_615450_613840. KEGG R04543; MetaNetX MNXR94946.
- H+-c0 + NADH-c0 + (2E)-Dodecenoyl-[acp]-c0 → NAD-c0 + Dodecanoyl-ACP in the cytosol. Dodecanoyl-[acyl-carrier protein]:malonyl-CoA C-acyltransferase(decarboxylating, oxoacyl- and enoyl-reducing) (EC 1.3.1.9), encoded by NZ_KI912532_1_1936474_1935722 or NZ_KI912532_1_2278586_2280244 or NZ_KI912532_1_2784610_2785392 or NZ_KI912532_1_3248902_3250452 or NZ_KI912532_1_615450_613840. KEGG R04724; MetaNetX MNXR109080.
- H+-c0 + Dodecanoyl-ACP + Malonyl-acyl-carrierprotein--c0 → CO2-c0 + 3-oxotetradecanoyl-acp-c0 + ACP-c0 in the cytosol. dodecanoyl-[acyl-carrier-protein]:malonyl-[acyl-carrier-protein] C-acyltransferase (decarboxylating) (EC 2.3.1.179, 2.3.1.41), encoded by NZ_KI912532_1_2278586_2280244 or NZ_KI912532_1_2698540_2699496 or NZ_KI912532_1_2701574_2702806 or NZ_KI912532_1_3248902_3250452 or NZ_KI912532_1_615450_613840 or NZ_KI912532_1_937636_936392. KEGG R04726; MetaNetX MNXR109082.
- NADP-c0 + (R)-3-Hydroxytetradecanoyl-[acyl-carrier-protein]-c0 ⇌ H+-c0 + NADPH-c0 + 3-oxotetradecanoyl-acp-c0 in the cytosol. (3R)-3-Hydroxytetradecanoyl-[acyl-carrier-protein]:NADP+ oxidoreductase (EC 1.1.1.100), encoded by NZ_KI912532_1_1567951_1567211 or NZ_KI912532_1_2278586_2280244 or NZ_KI912532_1_2700445_2701182 or NZ_KI912532_1_3248902_3250452 or NZ_KI912532_1_615450_613840. KEGG R04566; MetaNetX MNXR94944.
- H+-c0 + NADH-c0 + (2E)-Octenoyl-[acp]-c0 → NAD-c0 + Octanoyl-ACP in the cytosol. Octanoyl-[acyl-carrier protein]:malonyl-CoA C-acyltransferase(decarboxylating, oxoacyl- and enoyl-reducing) (EC 1.3.1.9), encoded by NZ_KI912532_1_1936474_1935722 or NZ_KI912532_1_2278586_2280244 or NZ_KI912532_1_2784610_2785392 or NZ_KI912532_1_3248902_3250452 or NZ_KI912532_1_615450_613840. KEGG R04958; MetaNetX MNXR109249.
- H+-c0 + Octanoyl-ACP + Malonyl-acyl-carrierprotein--c0 → CO2-c0 + 3-oxodecanoyl-acp-c0 + ACP-c0 in the cytosol. Octanoyl-[acyl-carrier protein]:malonyl-[acyl-carrier-protein] C-acyltransferase (decarboxylating) (EC 2.3.1.179, 2.3.1.41), encoded by NZ_KI912532_1_2278586_2280244 or NZ_KI912532_1_2698540_2699496 or NZ_KI912532_1_2701574_2702806 or NZ_KI912532_1_3248902_3250452 or NZ_KI912532_1_615450_613840 or NZ_KI912532_1_937636_936392. KEGG R04960; MetaNetX MNXR109251.
- H+-c0 + NADPH-c0 + 3-oxodecanoyl-acp-c0 → NADP-c0 + (R)-3-Hydroxydecanoyl-[acyl-carrier protein]-c0 in the cytosol. (3R)-3-Hydroxydecanoyl-[acyl-carrier-protein]:NADP+ oxidoreductase (EC 1.1.1.100), encoded by NZ_KI912532_1_1567951_1567211 or NZ_KI912532_1_2278586_2280244 or NZ_KI912532_1_2700445_2701182 or NZ_KI912532_1_3248902_3250452 or NZ_KI912532_1_615450_613840. KEGG R04534; MetaNetX MNXR94941.
- (R)-3-Hydroxydecanoyl-[acyl-carrier protein]-c0 ⇌ H2O-c0 + (2E)-Decenoyl-[acp]-c0 in the cytosol. (3R)-3-Hydroxybutanoyl-[acyl-carrier-protein] hydro-lyase (EC 2.3.1.86), encoded by NZ_KI912532_1_2278586_2280244 or NZ_KI912532_1_2838980_2838549 or NZ_KI912532_1_3248902_3250452 or NZ_KI912532_1_615450_613840. KEGG R04535; MetaNetX MNXR94876.
- D-3-Hydroxyhexanoyl-[acp]-c0 ⇌ H2O-c0 + (2E)-Hexenoyl-[acp]-c0 in the cytosol. (3R)-3-Hydroxybutanoyl-[acyl-carrier-protein] hydro-lyase (EC 2.3.1.86), encoded by NZ_KI912532_1_2278586_2280244 or NZ_KI912532_1_2838980_2838549 or NZ_KI912532_1_3248902_3250452 or NZ_KI912532_1_615450_613840. KEGG R04954; MetaNetX MNXR94887.
- R-3-hydroxypalmitoyl-acyl-carrierprotein--c0 ⇌ H2O-c0 + (2E)-Hexadecenoyl-[acp]-c0 in the cytosol. (3R)-3-Hydroxypalmitoyl-[acyl-carrier-protein] hydro-lyase (EC 2.3.1.86), encoded by NZ_KI912532_1_2278586_2280244 or NZ_KI912532_1_2838980_2838549 or NZ_KI912532_1_3248902_3250452 or NZ_KI912532_1_615450_613840. KEGG R04544; MetaNetX MNXR94881.
- (R)-3-Hydroxytetradecanoyl-[acyl-carrier-protein]-c0 ⇌ H2O-c0 + (2E)-Tetradecenoyl-[acp]-c0 in the cytosol. (3R)-3-Hydroxypalmitoyl-[acyl-carrier-protein] hydro-lyase (EC 2.3.1.86), encoded by NZ_KI912532_1_2278586_2280244 or NZ_KI912532_1_2838980_2838549 or NZ_KI912532_1_3248902_3250452 or NZ_KI912532_1_615450_613840. KEGG R04568; MetaNetX MNXR94879.
- R-3-hydroxypalmitoyl-acyl-carrierprotein--c0 ⇌ H2O-c0 + 2-Hexadecenoyl-[acyl-carrier protein] in the cytosol. (3R)-3-Hydroxypalmitoyl-[acyl-carrier protein] hydro-lyase (EC 4.2.1.59, 4.2.1.58, 4.2.1.60, 4.2.1.61), encoded by NZ_KI912532_1_2838980_2838549.
- (R)-3-Hydroxyacyl-[acyl-carrier protein]-c0 ⇌ H2O-c0 + But-2-enoyl-[acyl-carrier protein]-c0 in the cytosol. 3-hydroxyacyl-[acyl-carrier-protein] dehydratase (n-C4:0) (EC 4.2.1.59, 4.2.1.58, 4.2.1.60, 4.2.1.61), encoded by NZ_KI912532_1_2838980_2838549.
- H+-c0 + NADH-c0 + (2E)-Hexadecenoyl-[acp]-c0 → NAD-c0 + Palmitoyl-ACP in the cytosol. trans hexadecenoyl-[acp] reductase (EC 1.3.1.9), encoded by NZ_KI912532_1_1936474_1935722 or NZ_KI912532_1_2784610_2785392. Closed in the default model.
- H+-c0 + Malonyl-acyl-carrierprotein--c0 + Palmitoyl-ACP → CO2-c0 + ACP-c0 + 3-Oxooctadecanoyl-[acyl-carrier protein]-c0 in the cytosol. 3-oxoacyl-[acyl-carrier-protein] synthase (n-C18:0) (EC 2.3.1.179, 2.3.1.41), encoded by NZ_KI912532_1_2701574_2702806 or NZ_KI912532_1_937636_936392.
- H+-c0 + NADPH-c0 + 3-Oxooctadecanoyl-[acyl-carrier protein]-c0 ⇌ NADP-c0 + R-3-Hydroxyoctadecanoyl-acyl-carrierprotein--c0 in the cytosol. 3-oxoacyl-[acyl-carrier-protein] reductase (n-C18:0) (EC 1.1.1.100), encoded by NZ_KI912532_1_1567951_1567211 or NZ_KI912532_1_2700445_2701182.
- NADP-c0 + (R)-3-Hydroxybutanoyl-[acyl-carrier protein]-c0 ⇌ H+-c0 + NADPH-c0 + Acetoacetyl-ACP-c0 in the cytosol. (3R)-3-Hydroxybutanoyl-[acyl-carrier protein]:NADP+ oxidoreductase (EC 1.1.1.100), encoded by NZ_KI912532_1_1567951_1567211 or NZ_KI912532_1_2278586_2280244 or NZ_KI912532_1_2700445_2701182 or NZ_KI912532_1_3248902_3250452 or NZ_KI912532_1_615450_613840. KEGG R04533; MetaNetX MNXR94951.
- H+-c0 + NADH-c0 + (2E)-Hexenoyl-[acp]-c0 → NAD-c0 + Hexanoyl-ACP in the cytosol. Hexanoyl-[acyl-carrier protein]:malonyl-CoA C-acyltransferase(decarboxylating, oxoacyl- and enoyl-reducing) (EC 1.3.1.9), encoded by NZ_KI912532_1_1936474_1935722 or NZ_KI912532_1_2278586_2280244 or NZ_KI912532_1_2784610_2785392 or NZ_KI912532_1_3248902_3250452 or NZ_KI912532_1_615450_613840. KEGG R04955; MetaNetX MNXR109246.
- H+-c0 + Hexanoyl-ACP + Malonyl-acyl-carrierprotein--c0 → CO2-c0 + 3-oxooctanoyl-acp-c0 + ACP-c0 in the cytosol. hexanoyl-[acyl-carrier protein]:malonyl-[acyl-carrier-protein] C-acyltransferase (decarboxylating) (EC 2.3.1.179, 2.3.1.41), encoded by NZ_KI912532_1_2278586_2280244 or NZ_KI912532_1_2698540_2699496 or NZ_KI912532_1_2701574_2702806 or NZ_KI912532_1_3248902_3250452 or NZ_KI912532_1_615450_613840 or NZ_KI912532_1_937636_936392. KEGG R04957; MetaNetX MNXR109248.
- NADP-c0 + (R)-3-Hydroxyoctanoyl-[acyl-carrier protein]-c0 ⇌ H+-c0 + NADPH-c0 + 3-oxooctanoyl-acp-c0 in the cytosol. (3R)-3-Hydroxyoctanoyl-[acyl-carrier-protein]:NADP+ oxidoreductase (EC 1.1.1.100), encoded by NZ_KI912532_1_1567951_1567211 or NZ_KI912532_1_2278586_2280244 or NZ_KI912532_1_2700445_2701182 or NZ_KI912532_1_3248902_3250452 or NZ_KI912532_1_615450_613840. KEGG R04536; MetaNetX MNXR94953.
- H+-c0 + NADH-c0 + (2E)-Decenoyl-[acp]-c0 → NAD-c0 + Decanoyl-ACP in the cytosol. Decanoyl-[acyl-carrier protein]:malonyl-CoA C-acyltransferase(decarboxylating, oxoacyl- and enoyl-reducing) (EC 1.3.1.9), encoded by NZ_KI912532_1_1936474_1935722 or NZ_KI912532_1_2278586_2280244 or NZ_KI912532_1_2784610_2785392 or NZ_KI912532_1_3248902_3250452 or NZ_KI912532_1_615450_613840. KEGG R04961; MetaNetX MNXR109252.
- H+-c0 + Decanoyl-ACP + Malonyl-acyl-carrierprotein--c0 → CO2-c0 + 3-oxododecanoyl-acp-c0 + ACP-c0 in the cytosol. Decanoyl-[acyl-carrier protein]:malonyl-[acyl-carrier-protein] C-acyltransferase (decarboxylating) (EC 2.3.1.179, 2.3.1.41), encoded by NZ_KI912532_1_2278586_2280244 or NZ_KI912532_1_2698540_2699496 or NZ_KI912532_1_2701574_2702806 or NZ_KI912532_1_3248902_3250452 or NZ_KI912532_1_615450_613840 or NZ_KI912532_1_937636_936392. KEGG R04963; MetaNetX MNXR109254.
- NADP-c0 + D-3-Hydroxydodecanoyl-[acp]-c0 ⇌ H+-c0 + NADPH-c0 + 3-oxododecanoyl-acp-c0 in the cytosol. (3R)-3-Hydroxydodecanoyl-[acyl-carrier-protein]:NADP+ oxidoreductase (EC 1.1.1.100), encoded by NZ_KI912532_1_1567951_1567211 or NZ_KI912532_1_2278586_2280244 or NZ_KI912532_1_2700445_2701182 or NZ_KI912532_1_3248902_3250452 or NZ_KI912532_1_615450_613840. KEGG R04964; MetaNetX MNXR94942.
- H+-c0 + Malonyl-acyl-carrierprotein--c0 + Acetyl-ACP-c0 → CO2-c0 + Acetoacetyl-ACP-c0 + ACP-c0 in the cytosol. Acyl-[acyl-carrier-protein]:malonyl-[acyl-carrier-protein] C-acyltransferase (decarboxylating) (EC 2.3.1.179, 2.3.1.41), encoded by NZ_KI912532_1_2278586_2280244 or NZ_KI912532_1_2698540_2699496 or NZ_KI912532_1_2701574_2702806 or NZ_KI912532_1_3248902_3250452 or NZ_KI912532_1_615450_613840 or NZ_KI912532_1_937636_936392. KEGG R04355; MetaNetX MNXR100912.
- H+-c0 + NADH-c0 + (2E)-Octadecenoyl-[acp]-c0 → NAD-c0 + Stearoyl-[acyl-carrier protein] in the cytosol. rxn07579 (EC 1.3.1.9), encoded by NZ_KI912532_1_1936474_1935722 or NZ_KI912532_1_2784610_2785392. KEGG R07765; MetaNetX MNXR111353.
- H+-c0 + NADH-c0 + trans-3-cis-5-dodecenoyl-[acyl-carrier protein]-c0 ⇌ NAD-c0 + cis-dodec-5-enoyl-[acyl-carrier protein] in the cytosol. enoyl-[acyl-carrier-protein] reductase (NADH) (n-C12:1) (EC 1.3.1.9), encoded by NZ_KI912532_1_1936474_1935722 or NZ_KI912532_1_2784610_2785392.
- H+-c0 + Malonyl-acyl-carrierprotein--c0 + cis-dodec-5-enoyl-[acyl-carrier protein] → CO2-c0 + ACP-c0 + 3-oxo-cis-myristol-7-eoyl-[acyl-carrier protein]-c0 in the cytosol. 3-oxoacyl-[acyl-carrier-protein] synthase (n-C14:1) (EC 2.3.1.179, 2.3.1.41), encoded by NZ_KI912532_1_2701574_2702806 or NZ_KI912532_1_937636_936392.
- H+-c0 + NADPH-c0 + 3-oxo-cis-myristol-7-eoyl-[acyl-carrier protein]-c0 ⇌ NADP-c0 + (R)-3-hydroxy-cis-myristol-7-eoyl-[acyl-carrier protein]-c0 in the cytosol. 3-oxoacyl-[acyl-carrier-protein] reductase (n-C14:1) (EC 1.1.1.100), encoded by NZ_KI912532_1_1567951_1567211 or NZ_KI912532_1_2700445_2701182.
- (R)-3-hydroxy-cis-myristol-7-eoyl-[acyl-carrier protein]-c0 → H2O-c0 + trans-3-cis-7-myristoleoyl-[acyl-carrier protein]-c0 in the cytosol. 3-hydroxyacyl-[acyl-carrier-protein] dehydratase (n-C14:1) (EC 4.2.1.59, 4.2.1.58, 4.2.1.60, 4.2.1.61), encoded by NZ_KI912532_1_2838980_2838549.
- H+-c0 + NADH-c0 + trans-3-cis-7-myristoleoyl-[acyl-carrier protein]-c0 ⇌ NAD-c0 + Tetradecenoyl-ACP in the cytosol. enoyl-[acyl-carrier-protein] reductase (NADH) (n-C14:1) (EC 1.3.1.9), encoded by NZ_KI912532_1_1936474_1935722 or NZ_KI912532_1_2784610_2785392.
- H+-c0 + Malonyl-acyl-carrierprotein--c0 + Tetradecenoyl-ACP → CO2-c0 + ACP-c0 + 3-oxo-cis-palm-9-eoyl-[acyl-carrier protein]-c0 in the cytosol. 3-oxoacyl-[acyl-carrier-protein] synthase (n-C16:1) (EC 2.3.1.179, 2.3.1.41), encoded by NZ_KI912532_1_2701574_2702806 or NZ_KI912532_1_937636_936392.
- H+-c0 + NADPH-c0 + 3-oxo-cis-palm-9-eoyl-[acyl-carrier protein]-c0 ⇌ NADP-c0 + (R)-3-hydroxy-cis-palm-9-eoyl-[acyl-carrier protein]-c0 in the cytosol. 3-oxoacyl-[acyl-carrier-protein] reductase (n-C16:1) (EC 1.1.1.100), encoded by NZ_KI912532_1_1567951_1567211 or NZ_KI912532_1_2700445_2701182.
- (R)-3-hydroxy-cis-palm-9-eoyl-[acyl-carrier protein]-c0 → H2O-c0 + trans-3-cis-9-palmitoleoyl-[acyl-carrier protein]-c0 in the cytosol. 3-hydroxyacyl-[acyl-carrier-protein] dehydratase (n-C16:1) (EC 4.2.1.59, 4.2.1.58, 4.2.1.60, 4.2.1.61), encoded by NZ_KI912532_1_2838980_2838549.
- H+-c0 + NADH-c0 + trans-3-cis-9-palmitoleoyl-[acyl-carrier protein]-c0 ⇌ NAD-c0 + Hexadecenoyl-ACP in the cytosol. enoyl-[acyl-carrier-protein] reductase (NADH) (n-C16:1) (EC 1.3.1.9), encoded by NZ_KI912532_1_1936474_1935722 or NZ_KI912532_1_2784610_2785392.
- H+-c0 + Malonyl-acyl-carrierprotein--c0 + Hexadecenoyl-ACP → CO2-c0 + ACP-c0 + 3-oxo-cis-vacc-11-enoyl-[acyl-carrier protein]-c0 in the cytosol. 3-oxoacyl-[acyl-carrier-protein] synthase (n-C18:1) (EC 2.3.1.179, 2.3.1.41), encoded by NZ_KI912532_1_2701574_2702806 or NZ_KI912532_1_937636_936392.
- H+-c0 + NADPH-c0 + 3-oxo-cis-vacc-11-enoyl-[acyl-carrier protein]-c0 ⇌ NADP-c0 + (R)-3-hydroxy-cis-vacc-11-enoyl-[acyl-carrier protein]-c0 in the cytosol. 3-oxoacyl-[acyl-carrier-protein] reductase (n-C18:1) (EC 1.1.1.100), encoded by NZ_KI912532_1_1567951_1567211 or NZ_KI912532_1_2700445_2701182.
- (R)-3-hydroxy-cis-vacc-11-enoyl-[acyl-carrier protein]-c0 → H2O-c0 + trans-3-cis-11-vacceoyl-[acyl-carrier protein]-c0 in the cytosol. 3-hydroxyacyl-[acyl-carrier-protein] dehydratase (n-C18:1) (EC 4.2.1.59, 4.2.1.58, 4.2.1.60, 4.2.1.61), encoded by NZ_KI912532_1_2838980_2838549.
- H+-c0 + NADH-c0 + trans-3-cis-11-vacceoyl-[acyl-carrier protein]-c0 ⇌ NAD-c0 + Octadecenoyl-ACP in the cytosol. enoyl-[acyl-carrier-protein] reductase (NADH) (n-C18:1) (EC 1.3.1.9), encoded by NZ_KI912532_1_1936474_1935722 or NZ_KI912532_1_2784610_2785392.
- H+-c0 + NADPH-c0 + 3-oxo-cis-dodec-5-enoyl-[acyl-carrier protein]-c0 ⇌ NADP-c0 + (R)-3-hydroxy-cis-dodec-5-enoyl-[acyl-carrier protein]-c0 in the cytosol. 3-oxoacyl-[acyl-carrier-protein] reductase (n-C12:1) (EC 1.1.1.100), encoded by NZ_KI912532_1_1567951_1567211 or NZ_KI912532_1_2700445_2701182.
- (R)-3-hydroxy-cis-dodec-5-enoyl-[acyl-carrier protein]-c0 → H2O-c0 + trans-3-cis-5-dodecenoyl-[acyl-carrier protein]-c0 in the cytosol. 3-hydroxyacyl-[acyl-carrier-protein] dehydratase (n-C12:1) (EC 4.2.1.59, 4.2.1.58, 4.2.1.60, 4.2.1.61), encoded by NZ_KI912532_1_2838980_2838549.
- H+-c0 + Malonyl-acyl-carrierprotein--c0 + cis-dec-3-enoyl-[acyl-carrier protein] → CO2-c0 + ACP-c0 + 3-oxo-cis-dodec-5-enoyl-[acyl-carrier protein]-c0 in the cytosol. 3-oxoacyl-[acyl-carrier-protein] synthase (n-C12:1) (EC 2.3.1.179, 2.3.1.41), encoded by NZ_KI912532_1_2701574_2702806 or NZ_KI912532_1_937636_936392.
- H+-c0 + Malonyl-acyl-carrierprotein--c0 → CO2-c0 + Acetyl-ACP-c0 in the cytosol. MALONYL-ACPDECARBOX-RXN (EC 2.3.1.179, 2.3.1.41), encoded by NZ_KI912532_1_2701574_2702806 or NZ_KI912532_1_937636_936392.
- (R)-3-Hydroxyoctanoyl-[acyl-carrier protein]-c0 → H2O-c0 + (2E)-Octenoyl-[acp]-c0 in the cytosol. (3R)-3-Hydroxybutanoyl-[acyl-carrier-protein] hydro-lyase (EC 2.3.1.86), encoded by NZ_KI912532_1_2278586_2280244 or NZ_KI912532_1_2838980_2838549 or NZ_KI912532_1_3248902_3250452 or NZ_KI912532_1_615450_613840. KEGG R04537; MetaNetX MNXR94888.

Genes: NZ_KI912532_1_1936474_1935722, NZ_KI912532_1_2278586_2280244, NZ_KI912532_1_2784610_2785392, NZ_KI912532_1_3248902_3250452, NZ_KI912532_1_615450_613840, NZ_KI912532_1_2838980_2838549, NZ_KI912532_1_1567951_1567211, NZ_KI912532_1_2700445_2701182, NZ_KI912532_1_2698540_2699496, NZ_KI912532_1_2701574_2702806, NZ_KI912532_1_937636_936392